One subsystem of The Consensus Genome-Scale Metabolic Model of Yeast (hongzhonglu/digital_cell_course), a genome-scale metabolic model of Saccharomyces cerevisiae S288C: 5 reactions and 2 genes.

1. UTP-glucose-1-phosphate uridylyltransferase, EC 2.7.7.9
   D-glucose 1-phosphate + H+ + UTP <-> diphosphate + UDP-D-glucose  (cytoplasm)
   Genes: YHL012W or UGP1
   Evidence: PMID 7588797
   Note: MetaNetX ID curated (PR #220)

2. ATP:D-tagatose 6-phosphotransferase, EC 2.7.1.101
   ATP + D-tagatose -> ADP + H+ + D-tagatofuranose 6-phosphate  (cytoplasm)
   Note: added after the Biolog update (PR #149); seed:rxn02094;D-tagatose_C Source

3. D-tagatose 6-phosphate 4-epimerase
   D-tagatofuranose 6-phosphate <-> D-fructose 6-phosphate  (cytoplasm)
   Note: added after the Biolog update (PR #149); D-tagatose_C Source

4. a-galactosidase (stachyose), EC 3.2.1.22
   H2O + stachyose -> D-galactose + raffinose  (cytoplasm)
   Note: metabolites observed in metabolomics data (PR #156)

5. stachyose synthase, EC 2.4.1.-
   sucrose + stachyose -> 2 raffinose  (cytoplasm)
   Note: metabolites observed in metabolomics data (PR #156)

Genes: YHL012W, UGP1

Subsystem: Galactose metabolism